One subsystem of Skeletal Muscle ['T1(81398)'] (ACabbia/tissueModels-distance), a genome-scale metabolic model of an organism or community that the file does not name: 80 reactions and 6 genes.
The model file names no subsystems; reactions are grouped by the subsystem or pathway that their identifiers have in BiGG, VMH, KEGG or MetaCyc, so a group may be only a fragment of its pathway.

1. carnitine O-aceyltransferase, peroxisomal
   (R)-carnitine + propionyl-CoA(4-) <-> coenzyme A(4-) + O-propanoylcarnitine  (peroxisome)
   Genes: HGNC:2342

2. transport into the cytosol from peroxisome (carnitine)
   O-propanoylcarnitine [peroxisome] -> O-propanoylcarnitine [cytoplasm]

3. transport into the mitochondria from cytosol (carnitine)
   O-propanoylcarnitine [cytoplasm] -> O-propanoylcarnitine [mitochondrion]
   Genes: HGNC:1421

4. carnitine O-aceyltransferase, mitochondrial
   coenzyme A(4-) + O-propanoylcarnitine <-> (R)-carnitine + propionyl-CoA(4-)  (mitochondrion)
   Genes: HGNC:2342

5. 2,6 dimethylheptanoly CoA carnitine transferase
   coenzyme A(4-) + 2,6 dimethylheptanoyl carnitine <-> (R)-carnitine + 2,6-dimethylheptanoyl-CoA(4-)  (mitochondrion)

6. carnitine/acylcarnitine translocase
   arachidyl carnitine [cytoplasm] + (R)-carnitine [mitochondrion] -> arachidyl carnitine [mitochondrion] + (R)-carnitine [cytoplasm]
   Genes: HGNC:1421

7. carnitine acyltransferase II
   arachidyl carnitine + coenzyme A(4-) -> icosanoyl-CoA + (R)-carnitine  (mitochondrion)
   Genes: HGNC:2330

8. carnitine/acylcarnitine translocase
   (R)-carnitine [mitochondrion] + O-palmitoyl-L-carnitine [cytoplasm] -> (R)-carnitine [cytoplasm] + O-palmitoyl-L-carnitine [mitochondrion]
   Genes: HGNC:1421

9. carnitine O-palmitoyltransferase
   (7Z,10Z,13Z,16Z)-docosatetraenoyl-CoA(4-) + (R)-carnitine -> Adrenyl carnitine + coenzyme A(4-)  (cytoplasm)
   Genes: HGNC:18540 or HGNC:2328 or HGNC:2329

10. transport into the mitochondria (carnitine)
   Adrenyl carnitine [cytoplasm] -> Adrenyl carnitine [mitochondrion]
   Genes: HGNC:1421

11. carnitine transferase
   Adrenyl carnitine + coenzyme A(4-) -> (7Z,10Z,13Z,16Z)-docosatetraenoyl-CoA(4-) + (R)-carnitine  (mitochondrion)
   Genes: HGNC:2330

12. carnitine/acylcarnitine translocase
   (R)-carnitine [mitochondrion] + stearoylcarnitine [cytoplasm] -> (R)-carnitine [cytoplasm] + stearoylcarnitine [mitochondrion]
   Genes: HGNC:1421

13. carnitine acyltransferase I
   icosanoyl-CoA + (R)-carnitine -> arachidyl carnitine + coenzyme A(4-)  (cytoplasm)
   Genes: HGNC:18540 or HGNC:2328 or HGNC:2329

14. carnitine O-acetyltransferase, EC 2.3.1.7
   acetyl-CoA(4-) + (R)-carnitine <-> O-acetyl-L-carnitine + coenzyme A(4-)  (cytoplasm)
   Genes: HGNC:2342

15. DMNONCOACRNCPT1
   (R)-carnitine + 4,8 dimethylnonanoyl-CoA <-> coenzyme A(4-) + O-(4,8-dimethylnonanoyl)carnitine  (cytoplasm)

16. 4,8 dimethylnonanoyl carnitine transport (mitochondria)
   O-(4,8-dimethylnonanoyl)carnitine [cytoplasm] <-> O-(4,8-dimethylnonanoyl)carnitine [mitochondrion]

17. carnitine acyltransferase I, EC 2.3.1.21
   (R)-carnitine + palmitoyl-CoA(4-) -> coenzyme A(4-) + O-palmitoyl-L-carnitine  (cytoplasm)
   Genes: HGNC:18540 or HGNC:2328 or HGNC:2329

18. production of palmitoleoylcarnitine
   (R)-carnitine + (E)-hexadec-2-enoyl-CoA(4-) -> coenzyme A(4-) + O-palmitoleoylcarnitine  (cytoplasm)
   Genes: HGNC:18540 or HGNC:2328 or HGNC:2329

19. C161 transport into the mitochondria
   O-palmitoleoylcarnitine [cytoplasm] -> O-palmitoleoylcarnitine [mitochondrion]
   Genes: HGNC:1421

20. transport of Hexadecenoyl-CoA into mitochondrial matrix
   coenzyme A(4-) + O-palmitoleoylcarnitine -> (R)-carnitine + (E)-hexadec-2-enoyl-CoA(4-)  (mitochondrion)
   Genes: HGNC:2330

21. carnitine/acylcarnitine translocase
   (R)-carnitine [mitochondrion] + O-tetradecanoyl-L-carnitine [cytoplasm] -> (R)-carnitine [cytoplasm] + O-tetradecanoyl-L-carnitine [mitochondrion]
   Genes: HGNC:1421

22. carnitine O-palmitoyltransferase
   (R)-carnitine + (E)-hexadec-2-enoyl-CoA(4-) -> coenzyme A(4-) + trans-Hexadec-2-enoyl carnitine  (cytoplasm)
   Genes: HGNC:18540 or HGNC:2328 or HGNC:2329

23. C161 transport into the mitochondria
   trans-Hexadec-2-enoyl carnitine [cytoplasm] -> trans-Hexadec-2-enoyl carnitine [mitochondrion]
   Genes: HGNC:1421

24. C161 transport into the mitochondria
   coenzyme A(4-) + trans-Hexadec-2-enoyl carnitine -> (R)-carnitine + (E)-hexadec-2-enoyl-CoA(4-)  (mitochondrion)
   Genes: HGNC:2330

25. carnitine acyltransferase I
   (R)-carnitine + stearoyl-CoA(4-) -> coenzyme A(4-) + stearoylcarnitine  (cytoplasm)
   Genes: HGNC:18540 or HGNC:2328 or HGNC:2329

26. transport of Octadecenoyl-CoA into mitochondrial matrix
   (R)-carnitine + oleoyl-CoA(4-) -> coenzyme A(4-) + (9E)-octadec-9-enoylcarnitine  (cytoplasm)
   Genes: HGNC:18540 or HGNC:2329 or HGNC:2328 or HGNC:2329 or HGNC:2329 or HGNC:2329

27. transport into the mitochondria (carnitine)
   (9E)-octadec-9-enoylcarnitine [cytoplasm] -> (9E)-octadec-9-enoylcarnitine [mitochondrion]
   Genes: HGNC:1421

28. transport of Octadecenoyl-CoA into mitochondrial matrix
   coenzyme A(4-) + (9E)-octadec-9-enoylcarnitine -> (R)-carnitine + oleoyl-CoA(4-)  (mitochondrion)
   Genes: HGNC:2330

29. carnitine transferase
   coenzyme A(4-) + (9E)-octadec-9-enoylcarnitine -> (R)-carnitine + trans-2-octadecenoyl-CoA  (mitochondrion)
   Genes: HGNC:2330

30. carnitine C20:4 transferase
   arachidonoyl-CoA(4-) + (R)-carnitine -> C20:4 carnitine + coenzyme A(4-)  (cytoplasm)
   Genes: HGNC:18540 or HGNC:2328 or HGNC:2329

31. arachidonic acid transport into the mitochondria
   C20:4 carnitine [cytoplasm] -> C20:4 carnitine [mitochondrion]
   Genes: HGNC:1421

32. arachidonic acid transport into the mitochondria
   C20:4 carnitine + coenzyme A(4-) -> arachidonoyl-CoA(4-) + (R)-carnitine  (mitochondrion)
   Genes: HGNC:2330

33. carnitine C22:6 transferase
   docosahexaenoyl-CoA(4-) + (R)-carnitine -> cervonyl carnitine + coenzyme A(4-)  (cytoplasm)
   Genes: HGNC:18540 or HGNC:2328 or HGNC:2329

34. C226 transport into the mitochondria
   cervonyl carnitine [cytoplasm] -> cervonyl carnitine [mitochondrion]

35. C226 transport into the mitochondria
   cervonyl carnitine + coenzyme A(4-) -> docosahexaenoyl-CoA(4-) + (R)-carnitine  (mitochondrion)
   Genes: HGNC:2330

36. carnitine O-palmitoyltransferase
   (R)-carnitine + docosa-4,7,10,13,16-pentaenoyl coenzyme A -> coenzyme A(4-) + docosa-4,7,10,13,16-pentaenoyl carnitine  (cytoplasm)
   Genes: HGNC:18540 or HGNC:2328 or HGNC:2329

37. transport into the mitochondria (carnitine)
   docosa-4,7,10,13,16-pentaenoyl carnitine [cytoplasm] -> docosa-4,7,10,13,16-pentaenoyl carnitine [mitochondrion]
   Genes: HGNC:1421

38. carnitine transferase
   coenzyme A(4-) + docosa-4,7,10,13,16-pentaenoyl carnitine -> (R)-carnitine + docosa-4,7,10,13,16-pentaenoyl coenzyme A  (mitochondrion)
   Genes: HGNC:2330

39. carnitine O-palmitoyltransferase
   (R)-carnitine + all-cis-icosa-8,11,14-trienoyl-CoA -> coenzyme A(4-) + dihomo-gamma-linolenyl carnitine  (cytoplasm)
   Genes: HGNC:18540 or HGNC:2328 or HGNC:2329

40. transport into the mitochondria (carnitine)
   dihomo-gamma-linolenyl carnitine [cytoplasm] -> dihomo-gamma-linolenyl carnitine [mitochondrion]
   Genes: HGNC:1421

41. carnitine transferase
   coenzyme A(4-) + dihomo-gamma-linolenyl carnitine -> (R)-carnitine + all-cis-icosa-8,11,14-trienoyl-CoA  (mitochondrion)
   Genes: HGNC:2330

42. carnitine O-palmitoyltransferase
   (R)-carnitine + (8Z,11Z,14Z,17Z)-icosatetraenoyl-CoA(4-) -> coenzyme A(4-) + Eicosatetranoyl carnitine  (cytoplasm)
   Genes: HGNC:18540 or HGNC:2328 or HGNC:2329

43. transport into the mitochondria (carnitine)
   Eicosatetranoyl carnitine [cytoplasm] -> Eicosatetranoyl carnitine [mitochondrion]
   Genes: HGNC:1421

44. carnitine transferase
   coenzyme A(4-) + Eicosatetranoyl carnitine -> (R)-carnitine + (8Z,11Z,14Z,17Z)-icosatetraenoyl-CoA(4-)  (mitochondrion)
   Genes: HGNC:2330

45. carnitine O-palmitoyltransferase
   (R)-carnitine + trans-2-octadecenoyl-CoA -> coenzyme A(4-) + (9E)-octadec-9-enoylcarnitine  (cytoplasm)
   Genes: HGNC:18540 or HGNC:2328 or HGNC:2329

46. carnitine fatty-acyl transferase
   (R)-carnitine + heptadecanoyl coa -> coenzyme A(4-) + heptadecanoyl carnitine  (cytoplasm)
   Genes: HGNC:18540 or HGNC:2328 or HGNC:2329

47. heptadecanoate transport into the mitochondria
   heptadecanoyl carnitine [cytoplasm] -> heptadecanoyl carnitine [mitochondrion]
   Genes: HGNC:1421

48. heptadecanoate transport into the mitochondria
   coenzyme A(4-) + heptadecanoyl carnitine -> (R)-carnitine + heptadecanoyl coa  (mitochondrion)
   Genes: HGNC:2330

49. carnitine O-palmitoyltransferase
   (R)-carnitine + linoelaidyl coenzyme A -> coenzyme A(4-) + O-linoelaidylcarnitine  (cytoplasm)
   Genes: HGNC:18540 or HGNC:2328 or HGNC:2329

50. transport into the mitochondria (carnitine)
   O-linoelaidylcarnitine [cytoplasm] -> O-linoelaidylcarnitine [mitochondrion]
   Genes: HGNC:1421

51. carnitine transferase
   coenzyme A(4-) + O-linoelaidylcarnitine -> (R)-carnitine + linoelaidyl coenzyme A  (mitochondrion)
   Genes: HGNC:2330

52. carnitine O-palmitoyltransferase
   (R)-carnitine + linoleoyl-CoA -> coenzyme A(4-) + O-linoleoylcarnitine  (cytoplasm)
   Genes: HGNC:18540 or HGNC:2328 or HGNC:2329

53. transport into the mitochondria (carnitine)
   O-linoleoylcarnitine [cytoplasm] -> O-linoleoylcarnitine [mitochondrion]

54. carnitine transferase
   coenzyme A(4-) + O-linoleoylcarnitine -> (R)-carnitine + linoleoyl-CoA  (mitochondrion)
   Genes: HGNC:2330

55. carnitine O-palmitoyltransferase
   (R)-carnitine + alpha-linolenoyl-CoA -> coenzyme A(4-) + alpha-linolenyl carnitine  (cytoplasm)
   Genes: HGNC:18540 or HGNC:2328 or HGNC:2329

56. transport into the mitochondria (carnitine)
   alpha-linolenyl carnitine [cytoplasm] -> alpha-linolenyl carnitine [mitochondrion]
   Genes: HGNC:1421

57. carnitine transferase
   coenzyme A(4-) + alpha-linolenyl carnitine -> (R)-carnitine + alpha-linolenoyl-CoA  (mitochondrion)
   Genes: HGNC:2330

58. carnitine O-palmitoyltransferase
   (R)-carnitine + gamma-linolenoyl-CoA(4-) -> coenzyme A(4-) + gamma-linolenyl carnitine  (cytoplasm)
   Genes: HGNC:18540 or HGNC:2328 or HGNC:2329

59. transport into the mitochondria (carnitine)
   gamma-linolenyl carnitine [cytoplasm] -> gamma-linolenyl carnitine [mitochondrion]
   Genes: HGNC:1421

60. carnitine transferase
   coenzyme A(4-) + gamma-linolenyl carnitine -> (R)-carnitine + gamma-linolenoyl-CoA(4-)  (mitochondrion)
   Genes: HGNC:2330

61. carnitine fatty-acyl transferase
   (R)-carnitine + pentadecanoyl Coenzyme A -> coenzyme A(4-) + pendtadenoyl carnitine  (cytoplasm)
   Genes: HGNC:18540 or HGNC:2328 or HGNC:2329

62. pentadecanoate transport into the mitochondria
   pendtadenoyl carnitine [cytoplasm] -> pendtadenoyl carnitine [mitochondrion]
   Genes: HGNC:1421

63. pentadecanoate transport into the mitochondria
   coenzyme A(4-) + pendtadenoyl carnitine -> (R)-carnitine + pentadecanoyl Coenzyme A  (mitochondrion)
   Genes: HGNC:2330

64. carnitine fatty-acyl transferase
   fatty acyl-CoA + (R)-carnitine -> O-acyl-L-carnitine + coenzyme A(4-) + 4 H+  (cytoplasm)
   Genes: HGNC:18540 or HGNC:2328 or HGNC:2329

65. R group transport into the mitochondria
   O-acyl-L-carnitine [cytoplasm] -> O-acyl-L-carnitine [mitochondrion]
   Genes: HGNC:1421

66. R group transport into the mitochondria
   O-acyl-L-carnitine + coenzyme A(4-) + 4 H+ -> fatty acyl-CoA + (R)-carnitine  (mitochondrion)
   Genes: HGNC:2330

67. carnitine O-palmitoyltransferase
   (R)-carnitine + (6Z,9Z,12Z,15Z)-octadecatetraenoyl-CoA(4-) -> coenzyme A(4-) + stearidonyl carnitine  (cytoplasm)
   Genes: HGNC:18540 or HGNC:2328 or HGNC:2329

68. transport into the mitochondria (carnitine)
   stearidonyl carnitine [cytoplasm] -> stearidonyl carnitine [mitochondrion]
   Genes: HGNC:1421

69. carnitine transferase
   coenzyme A(4-) + stearidonyl carnitine -> (R)-carnitine + (6Z,9Z,12Z,15Z)-octadecatetraenoyl-CoA(4-)  (mitochondrion)
   Genes: HGNC:2330

70. carnitine O-palmitoyltransferase
   (R)-carnitine + (5Z,8Z,11Z,14Z,17Z)-icosapentaenoyl-CoA(4-) -> coenzyme A(4-) + Timnodonyl carnitine  (cytoplasm)
   Genes: HGNC:18540 or HGNC:2328 or HGNC:2329

71. transport into the mitochondria (carnitine)
   Timnodonyl carnitine [cytoplasm] -> Timnodonyl carnitine [mitochondrion]
   Genes: HGNC:1421

72. carnitine transferase
   coenzyme A(4-) + Timnodonyl carnitine -> (R)-carnitine + (5Z,8Z,11Z,14Z,17Z)-icosapentaenoyl-CoA(4-)  (mitochondrion)
   Genes: HGNC:2330

73. carnitine acyltransferase I
   (R)-carnitine + myristoyl-CoA(4-) -> coenzyme A(4-) + O-tetradecanoyl-L-carnitine  (cytoplasm)
   Genes: HGNC:18540 or HGNC:2328 or HGNC:2329

74. carnitine O-palmitoyltransferase
   (R)-carnitine + (11E)-octadecenoyl-CoA(4-) -> coenzyme A(4-) + (R)-oleoylcarnitine  (cytoplasm)
   Genes: HGNC:18540 or HGNC:2328 or HGNC:2329

75. transport into the mitochondria (carnitine)
   (R)-oleoylcarnitine [cytoplasm] -> (R)-oleoylcarnitine [mitochondrion]
   Genes: HGNC:1421

76. carnitine transferase
   coenzyme A(4-) + (R)-oleoylcarnitine -> (R)-carnitine + (11E)-octadecenoyl-CoA(4-)  (mitochondrion)
   Genes: HGNC:2330

77. carnitine acyltransferase II
   coenzyme A(4-) + O-tetradecanoyl-L-carnitine -> (R)-carnitine + myristoyl-CoA(4-)  (mitochondrion)
   Genes: HGNC:2330

78. carnitine acyltransferase II
   coenzyme A(4-) + stearoylcarnitine -> (R)-carnitine + stearoyl-CoA(4-)  (mitochondrion)
   Genes: HGNC:2330

79. carnitine acyltransferase II, EC 2.3.1.21
   coenzyme A(4-) + O-palmitoyl-L-carnitine -> (R)-carnitine + palmitoyl-CoA(4-)  (mitochondrion)
   Genes: HGNC:2330

80. 2,6 dimethylheptanoyl crn transport
   2,6 dimethylheptanoyl carnitine [cytoplasm] <-> 2,6 dimethylheptanoyl carnitine [mitochondrion]

Genes: HGNC:18540, HGNC:2328, HGNC:2329, HGNC:2330, HGNC:2342, HGNC:1421

Subsystem: Carnitine shuttle